Lysine Biosynthesis DAP Pathway in Staphylococcus aureus subsp. aureus NCTC 8325
Subsystem of Staphylococcus aureus subsp. aureus NCTC 8325 SEED model (ModelSEED/ProjectNotebooks), a genome-scale metabolic model of Staphylococcus aureus subsp. aureus NCTC 8325. It holds 8 reactions and 9 genes.

1. N6-Acetyl-LL-2,6-diaminoheptanedioate amidohydrolase (rxn01972), EC 3.5.1.47
   H2O + N-acetyl-LL-2,6-diaminopimelate <=> Acetate + LL-2,6-Diaminopimelate  (cytosol)
   Genes: peg.1318

2. LL-2,6-Diaminoheptanedioate 2-epimerase (rxn01974), EC 5.1.1.7
   LL-2,6-Diaminopimelate <=> meso-2,6-Diaminopimelate  (cytosol)
   Genes: peg.1319

3. meso-2,6-Diaminoheptanedioate carboxy-lyase (rxn00313), EC 4.1.1.20
   H+ + meso-2,6-Diaminopimelate => CO2 + L-Lysine  (cytosol)
   Genes: peg.1320

4. L-Aspartate-4-semialdehyde hydro-lyase (adding pyruvate and (rxn01644), EC 4.2.1.52
   Pyruvate + L-Aspartate4-semialdehyde => 2 H2O + H+ + Dihydrodipicolinate  (cytosol)
   Genes: peg.1315

5. 2,3,4,5-Tetrahydrodipicolinate:NADP+ oxidoreductase (rxn02929), EC 1.3.1.26
   NADP + tetrahydrodipicolinate <=> NADPH + H+ + Dihydrodipicolinate  (cytosol)
   Genes: peg.1316

6. Acetyl-CoA:L-2,3,4,5-tetrahydrodipicolinate N2-acetyltransferase (rxn03030), EC 2.3.1.89
   H2O + Acetyl-CoA + tetrahydrodipicolinate <=> CoA + L-2-Acetamido-6-oxopimelate  (cytosol)
   Genes: peg.1317

7. Acetyl-L,L-diaminopimelate aminotransferase (rxn03086), EC 2.6.1.-
   2-Oxoglutarate + N-acetyl-LL-2,6-diaminopimelate <=> L-Glutamate + L-2-Acetamido-6-oxopimelate  (cytosol)
   Genes: peg.951

8. N-Succinyl-L-2,6-diaminoheptanedioate:2-ocoglytarate (rxn03087), EC 2.6.1.17
   2-Oxoglutarate + N-Succinyl-L-2,6-diaminopimelate <=> L-Glutamate + N-Succinyl-L-2-amino-6-oxopimelate  (cytosol)
   Genes: (peg.2723) or (peg.861)